A KEGG organism pathway
Organism: Helicobacter pylori UM298 (Prokaryotes > Bacteria > Campylobacterota > Helicobacter)
Projected from a reference pathway through KEGG orthologs, so not all of it need apply to this organism.

Reactions:
- L-Tyrosine <=> 3-(4-Hydroxyphenyl)pyruvate. L-Tyrosine + 2-Oxoglutarate <=> 3-(4-Hydroxyphenyl)pyruvate + L-Glutamate (R00734, EC 2.6.1.1). Catalysed by aspartate aminotransferase: K748_00560.
- Prephenate => 3-(4-Hydroxyphenyl)pyruvate. Prephenate + NAD+ <=> 3-(4-Hydroxyphenyl)pyruvate + CO2 + NADH + H+ (R01728, EC 1.3.1.12). Catalysed by prephenate dehydrogenase: K748_04125.

The pathway described above: Novobiocin biosynthesis - Helicobacter pylori UM298
KEGG pathway hem00401
Class: Metabolism > Biosynthesis of other secondary metabolites
